Thiamine metabolism in Prochlorococcus marinus subsp. marinus str. CCMP1375
Subsystem of KBase model GCF_000007925.1, a genome-scale metabolic model of Prochlorococcus marinus subsp. marinus str. CCMP1375. It holds 5 reactions and 4 genes.
The model file names no subsystems; reactions are grouped by the subsystem or pathway that their identifiers have in BiGG, VMH, KEGG or MetaCyc, so a group may be only a fragment of its pathway.

- Glycine → 3 H+ + Iminoglycine in the cytosol. glycine oxidase (EC 1.4.3.19), encoded by Pro_0051.
- Pyruvate + H+ + Glyceraldehyde3-phosphate → CO2 + 1-deoxy-D-xylulose5-phosphate in the cytosol. 1-Deoxy-D-xylulose-5-phosphate pyruvate-lyase (carboxylating) (EC 2.2.1.7), encoded by Pro_0928.
- ATP + H+ + 4-Amino-5-phosphomethyl-2-methylpyrimidine → ADP + 4-Amino-2-methyl-5-diphosphomethylpyrimidine in the cytosol. ATP:4-amino-2-methyl-5-phosphomethylpyrimidine phosphotransferase (EC 2.7.4.7), no gene assigned.
- 4-Methyl-5--2-phosphoethyl-thiazole + 4-Amino-2-methyl-5-diphosphomethylpyrimidine ⇌ PPi + Thiamine phosphate in the cytosol. 2-methyl-4-amino-5-hydroxymethylpyrimidine-diphosphate:4-methyl-5-(2-phosphoethyl)-thiazole 2-methyl-4-aminopyridine-5-methenyltransferase (EC 2.5.1.3), encoded by Pro_1348.
- ATP + H+ + Thiamine phosphate ⇌ ADP + TPP in the cytosol. ATP:thiamin-phosphate phosphotransferase (EC 2.7.4.16), encoded by Pro_0024.

Genes: Pro_1348, Pro_0051, Pro_0928, Pro_0024